4-coumarate degradation (aerobic) in an organism or community that the file does not name
Subsystem of R_bromii_L263 (cumbof/muODE), a genome-scale metabolic model of an organism or community that the file does not name. It holds 3 reactions and 2 genes.

1. Ferulate:CoA ligase (AMP-forming) (rxn01571_c0), EC 6.2.1.34
   ATP + CoA + Ferulate => PPi + H+ + AMP + Feruloyl-CoA  (cytosol)
   Genes: NZ_DS480320_1_31

2. vanillin:NAD oxidoreductase (rxn03969_c0), EC 1.2.1.67
   H2O + NAD + Vanillin => 2 H+ + NADH + Vanillate  (cytosol)
   Genes: NZ_DS480327_1_38

3. Vanillin: NAD oxidoreductase (34dhbald) (rxn12681_c0), EC 1.2.1.67
   H2O + NAD + Protocatechualdehyde <=> H+ + NADH + Protocatechuate  (cytosol)
   Genes: NZ_DS480327_1_38

Genes: NZ_DS480320_1_31, NZ_DS480327_1_38